One subsystem of 29360.0 (lanl/friendlyNets), a genome-scale metabolic model of Cellulosilyticum lentocellum: 5 reactions and 7 genes.
The model file names no subsystems; reactions are grouped by the subsystem or pathway that their identifiers have in BiGG, VMH, KEGG or MetaCyc, so a group may be only a fragment of its pathway.

1. carbonate hydro-lyase (carbon-dioxide-forming), EC 4.2.1.1
   H+ + H2CO3 <-> H2O + CO2  (cytosol)
   Genes: ADZ85106.1

2. ammonia:NAD+ oxidoreductase, EC 1.7.1.10, 1.7.99.1
   H2O + NAD + NH3 <-> Hydroxylamine + NADH + 2 H+  (cytosol)
   Genes: ADZ82923.1 or ADZ84405.1

3. reduced ferredoxin:dinitrogen oxidoreductase (ATP-hydrolysing), EC 1.18.6.1
   N2 + 16 H2O + 16 ATP + 8 Reducedferredoxin -> H2 + 16 ADP + 16 Phosphate + 2 NH3 + 6 H+ + 8 Oxidizedferredoxin  (cytosol)
   Genes: ADZ82196.1 or ADZ82197.1 or ADZ82193.1

4. Cyanate C-N-lyase, EC 4.2.1.104
   Cyanate + H+ + H2CO3 <-> Carbamate + CO2  (cytosol)
   Genes: ADZ82040.1

5. carbamate hydro-lyase, EC 3.5.1.110, 4.2.1.104
   2 H+ + Carbamate -> CO2 + NH3  (cytosol)

Genes: ADZ85106.1, ADZ82923.1, ADZ84405.1, ADZ82196.1, ADZ82197.1, ADZ82193.1, ADZ82040.1

Subsystem: Nitrogen metabolism